De Novo Triacylglycerol Biosynthesis TG(16:0/22:6(4Z,7Z,10Z,13Z,16Z,19Z)/18:1(11Z)) (SMP0018226, PW019101)

Organism: Homo sapiens
Category: Metabolite Pathway / Metabolic

Description:
A triglyceride (TG, triacylglycerol, TAG, or triacylglyceride) is an ester derived from glycerol and three fatty acids. Triglycerides are the main constituents of body fat in humans and other animals, as well as vegetable fat. They are also present in the blood to enable the bidirectional transference of adipose fat and blood glucose from the liver, and are a major component of human skin oils. (Wikipedia) De novo biosynthesis of triglycerides is also known as the phosphatidic acid pathway, and it is mainly associated with the liver and adipose tissue. All membrane-localized enzymes are coloured dark green in the image. First, dihydroxyacetone phosphate (or glycerone phosphate) from glycolysis is used by the cytosolic enzyme glycerol-3-phosphate dehydrogenase [NAD(+)] to synthesize sn-glycerol 3-phosphate. Second, the mitochondrial outer membrane enzyme glycerol-3-phosphate acyltransferase esterifies an acyl-group to the sn-1 position of sn-glycerol 3-phosphate to form 1-acyl-sn-glycerol 3-phosphate (lysophosphatidic acid or LPA). The next three steps are localized to the endoplasmic reticulum membrane. The enzyme 1-acyl-sn-glycerol-3-phosphate acyltransferase converts LPA into phosphatidic acid (1,2-diacyl-sn-glycerol 3-phosphate) by esterifying an acyl-group to the sn-2 position of the glycerol backbone. Next, magnesium-dependent phosphatidate phosphatase catalyzes the conversion of phosphatidic acid into diacylglycerol. Last, the enzyme diacylglycerol O-acyltransferase synthesizes triacylglycerol from diacylglycerol and a fatty acyl-CoA.

Proteins:
Glycerol-3-phosphate acyltransferase 1, mitochondrial (GPAM, Q9HCL2); Glycerol-3-phosphate dehydrogenase [NAD(+)], cytoplasmic (GPD1, P21695); 1-acyl-sn-glycerol-3-phosphate acyltransferase alpha (AGPAT1, Q99943); Diacylglycerol O-acyltransferase 1 (DGAT1, O75907); Phosphatidate phosphatase LPIN1 (LPIN1, Q14693)

Metabolites:
Coenzyme A; DG(16:0/22:6(4Z,7Z,10Z,13Z,16Z,19Z)/0:0); Dihydroxyacetone phosphate; Docosahexaenoyl-CoA; Glycerol 3-phosphate; Hydrogen Ion; LPA(16:0/0:0); NAD; NADH; PA(16:0/22:6(4Z,7Z,10Z,13Z,16Z,19Z)); Palmityl-CoA; Phosphate; TG(16:0/22:6(4Z,7Z,10Z,13Z,16Z,19Z)/18:1(11Z)); Water; cis-Vaccenoyl-CoA

Steps:
1. NADH + Dihydroxyacetone phosphate + Hydrogen Ion => NAD + Glycerol 3-phosphate; enzyme: Glycerol-3-phosphate dehydrogenase [NAD(+)], cytoplasmic (GPD1)
2. Palmityl-CoA + Glycerol 3-phosphate => Coenzyme A + LPA(16:0/0:0); enzyme: Glycerol-3-phosphate acyltransferase 1, mitochondrial (GPAM)
3. Docosahexaenoyl-CoA + LPA(16:0/0:0) => Coenzyme A + PA(16:0/22:6(4Z,7Z,10Z,13Z,16Z,19Z)); enzyme: 1-acyl-sn-glycerol-3-phosphate acyltransferase alpha (AGPAT1)
4. Water + PA(16:0/22:6(4Z,7Z,10Z,13Z,16Z,19Z)) => DG(16:0/22:6(4Z,7Z,10Z,13Z,16Z,19Z)/0:0) + Phosphate; enzyme: Phosphatidate phosphatase LPIN1 (LPIN1)
5. DG(16:0/22:6(4Z,7Z,10Z,13Z,16Z,19Z)/0:0) + cis-Vaccenoyl-CoA => Coenzyme A + TG(16:0/22:6(4Z,7Z,10Z,13Z,16Z,19Z)/18:1(11Z)); enzyme: Diacylglycerol O-acyltransferase 1 (DGAT1)

Linked pathways:
Glycolysis via Dihydroxyacetone phosphate

References:
PMID 18238778, PMID 21873652, PMID 16214399, PMID 8944226, PMID 24549054, PMID 7772607, PMID 14702039, PMID 17974005